One subsystem of AGORA2 Clostridium botulinum BKT015925, a genome-scale metabolic model of Clostridium botulinum BKT015925, version 2.01: 4 reactions and 3 genes.

1. UDP-apiose:apigenin 7-O-beta-D-glucoside 2-O-beta-D-apiofuranosyltransferase
   Apigenin 7-O-beta-D-glucoside + UDP-apiose <=> Apigenin 7-O-[beta-D-apiosyl-(1->2)-beta-D-glucoside] + H+ + UDP  (cytosol)
   Genes: CBC4_RS05320

2. a-galactosidase (melibiose), EC 3.2.1.22
   H2O + Melibiose => D-Galactose + D-glucose  (cytosol)
   Genes: WP_013724570.1 or CBC4_RS01870

3. a-galactosidase (stachyose), EC 3.2.1.22
   H2O + Stachyose <=> D-Galactose + Raffinose  (cytosol)
   Genes: WP_013724570.1 or CBC4_RS01870

4. Raffinose galactohydrolase, EC 3.2.1.22
   H2O + Raffinose => D-Galactose + Sucrose  (cytosol)
   Genes: WP_013724570.1 or CBC4_RS01870

Genes: CBC4_RS05320, WP_013724570.1, CBC4_RS01870

Subsystem: Plant polysaccharide degradation